Cell wall biosynthesis in Lactobacillus ruminis ATCC 27782
Subsystem of AGORA2 Lactobacillus ruminis ATCC 27782, a genome-scale metabolic model of Lactobacillus ruminis ATCC 27782, version 2.01. It holds 51 reactions and 25 genes.
Reactions are grouped by the subsystem they have in other AGORA2 strains.

- CMP + 2 H+ + Plasmenylethanolamine <=> 1-Alkenyl-2-acylglycerol + CDP-ethanolamine(1-) in the cytoplasm. R07384, encoded by mraY [WP_041820025.1] or mraY [LRC_RS06740].
- N-Acetyl-beta-D-mannosaminyl-1,4-N-acetyl-D- glucosaminyldiphosphoundecaprenol + 45 CDPglycerol <=> 45 CMP + 45 H+ + Prenol-45n teichoic acid in the cytoplasm. CDP-glycerol polyglycerophosphate glycerophosphotransferase, no gene assigned.
- 45 D-alanine + 45 ATP + Prenol-45n teichoic acid => 45 AMP + 45 H2O + 45 Diphosphate + Prenol-45n teichoic acid-alanine substituted in the cytoplasm. D-alanine-polyphosphoribitol ligase, encoded by (dltC [LRC_RS08865] or dltC [WP_003692058.1]) and dltB [LRC_RS08870] and dltA [LRC_RS08875] and dltD [LRC_RS08860].
- Peptidoglycan polymer (n-1 subunits) + Prenol-45n teichoic acid-alanine substituted <=> glycerol teichoic acid (n=45), linked, D-ala substituted + Undecaprenyl phosphate in the cytoplasm. Teichoic acid D-alanine substituted export, no gene assigned.
- UDP-N-acetyl-alpha-D-glucosamine(2-) + Undecaprenyl phosphate => UMP + Undecaprenyl diphospho N-acetyl-glucosamine in the cytoplasm. UDP-N-acetylglucosamine:undecaprenylphosphate N-acetylglucosamine -1-phosphate transferase (EC 2.7.8.33), encoded by LRC_RS03255.
- H2O + 30 UDP-N-acetyl-D-galactosamine(2-) + 30 UDPglucose <=> minor teichoic acid (acetylgalactosamine glucose phosphate, n=30) + 30 UDP + 30 UMP in the cytoplasm. Minor teichoic acid synthesis (n=30), no gene assigned.
- 45 UDP-N-acetyl-D-galactosamine(2-) + 45 UDP-D-glucuronate <=> 45 H+ + teichuronic acid (GlcA + GalNac, 45 repeating unit) + 45 UDP + 45 UMP in the cytoplasm. teichuronic acid n=45 unlinked GalNAc-GlcA repeated, encoded by unknown genes and LRC_RS00495 and unknown genes.
- UDP-N-acetylmuramoyl-L-alanyl-gamma-D-glutamyl-L-lysyl-D-alanyl-D-alanine + Undecaprenyl phosphate => Undecaprenyl-diphospho-N-acetylmuramoyl-L-alanyl-gamma-D-glutamyl-L-lysyl-D-alanyl-D-alanine + UMP in the cytoplasm. phospho-N-acetylmuramoyl-pentapeptide-transferase (gamma-glutamate) (EC 2.7.8.13), encoded by mraY [WP_041820025.1] or mraY [LRC_RS06740].
- Undecaprenyl-diphospho-N-acetylmuramoyl-L-alanyl-gamma-D-glutamyl-L-lysyl-D-alanyl-D-alanine + UDP-N-acetyl-alpha-D-glucosamine(2-) => H+ + Undecaprenyl-diphospho-N-acetylmuramoyl-(N-acetylglucosamine)-L-alanyl-gamma-D-glutamyl-L-lysyl-D-alanyl-D-alanine + UDP in the cytoplasm. UDP-N-acetylglucosamine-N-acetylmuramyl-(pentapeptide)pyrophosphoryl-undecaprenol N-acetylglucosamine transferase (EC 2.4.1.227), encoded by murG [LRC_RS06730] or murG [WP_041820022.1].
- ATP + Ammonium + Undecaprenyl-diphospho-N-acetylmuramoyl-(N-acetylglucosamine)-L-alanyl-gamma-D-glutamyl-L-lysyl-D-alanyl-D-alanine => ADP + H+ + phosphate + Undecaprenyl-diphospho-N-acetylmuramoyl-(N-acetylglucosamine)-L-alanyl-D-isoglutaminyl-L-lysyl-D-alanyl-D-alanine in the cytoplasm. glutamine synthetase (uaaGgla) (EC 6.3.1.2), encoded by glnA [LRC_RS06420].
- Undecaprenyl phosphate + UDP-N-acetylmuramoyl-L-alanyl-D-glutamyl-meso-2,6-diaminopimeloyl-D-alanyl-D-alanine => Undecaprenyl-diphospho-N-acetylmuramoyl-L-alanyl-D-glutamyl-meso-2,6-diaminopimeloyl-D-alanyl-D-alanine + UMP in the cytoplasm. phospho-N-acetylmuramoyl-pentapeptide-transferase (meso-2,6-diaminopimelate) (EC 2.7.8.13), encoded by mraY [WP_041820025.1] or mraY [LRC_RS06740].
- UDP-N-acetyl-alpha-D-glucosamine(2-) + Undecaprenyl-diphospho-N-acetylmuramoyl-L-alanyl-D-glutamyl-meso-2,6-diaminopimeloyl-D-alanyl-D-alanine => H+ + Undecaprenyl-diphospho-N-acetylmuramoyl-(N-acetylglucosamine)-L-ala-D-glu-meso-2,6-diaminopimeloyl-D-ala-D-ala + UDP in the cytoplasm. UDP-N-acetylglucosamine-N-acetylmuramyl-(pentapeptide)pyrophosphoryl-undecaprenol N-acetylglucosamine transferase (EC 2.4.1.227), encoded by murG [WP_041820022.1] or murG [LRC_RS06730].
- ATP + Ammonium + Undecaprenyl-diphospho-N-acetylmuramoyl-(N-acetylglucosamine)-L-ala-D-glu-meso-2,6-diaminopimeloyl-D-ala-D-ala => ADP + H+ + phosphate + Undecaprenyl-diphospho-N-acetylmuramoyl-(N-acetylglucosamine)-L-alanyl-D-glutaminyl-meso-2,6-diaminopimeloyl-D-alanyl-D-alanine in the cytoplasm. glutamine synthetase (uaagmda) (EC 6.3.1.2), encoded by glnA [LRC_RS06420].
- Peptidoglycan polymer (n-1 subunits) + H+ + Undecaprenyl-diphospho-N-acetylmuramoyl-(N-acetylglucosamine)-L-ala-D-glu-meso-2,6-diaminopimeloyl-D-ala-D-ala => Peptidoglycan polymer (n subunits) + CO2 + Undecaprenyl diphosphate in the cytoplasm. Peptidoglycan subunit synthesis, encoded by LRC_RS04875.
- H2O + Undecaprenyl diphosphate => H+ + phosphate + Undecaprenyl phosphate in the cytoplasm. undecaprenyl-diphosphatase (EC 3.6.1.27), encoded by WP_041820244.1 or LRC_RS01690.
- Peptidoglycan polymer (n-1 subunits) + Prenol-45n teichoic acid-glucose substituted <=> glycerol teichoic acid (n=45), linked, glucose substituted + Undecaprenyl phosphate in the cytoplasm. Teichoic acid glucose substituted export, no gene assigned.
- Peptidoglycan polymer (n-1 subunits) + Prenol-45n teichoic acid <=> glycerol teichoic acid (n=45), linked, unsubstituted + Undecaprenyl phosphate in the cytoplasm. Teichoic acid unsubstituted export, no gene assigned.
- Prenol-45n teichoic acid + 45 UDPglucose <=> 45 H+ + Prenol-45n teichoic acid-glucose substituted + 45 UDP in the cytoplasm. Polyglycerol-phosphate alpha-glucosyltransferase, no gene assigned.
- Ethanolamine => Acetaldehyde + Ammonium in the cytoplasm. Ethanolamine ammonia-lyase (EC 4.3.1.7), encoded by purB [LRC_RS05965] or purB [WP_014073590.1].
- Acetyl-CoA + D-Glucosamine 1-phosphate => N-Acetyl-D-glucosamine 1-phosphate + CoA + H+ in the cytoplasm. glucosamine-1-phosphate N-acetyltransferase (EC 2.3.1.157), encoded by 1069534.5.500_5_4.peg.
- ATP + Ammonium + Undecaprenyl-diphospho-N-acetylmuramoyl-(N-acetylglucosamine)-L-alanyl-D-glutamyl-L-lysyl-D-alanyl-D-alanine => ADP + H+ + phosphate + Undecaprenyl-diphospho-N-acetylmuramoyl-(N-acetylglucosamine)-L-alanyl-D-glutaminyl-L-lysyl-D-alanyl-D-alanine in the cytoplasm. glutamine synthetase (uaaAgld) (EC 6.3.1.2), encoded by glnA [LRC_RS06420].
- Glycerol 3-phosphate + fa6coa,Iso-C16:0 CoA Isohexadecanoyl-CoA <=> 1-hexadecanoyl-sn-glycerol 3-phosphate + CoA in the cytoplasm. Hexadecanoyl(palmitoyl)-glycerol-3-phosphate O-acyltransferase, encoded by WP_003693918.1 or (plsX [LRC_RS06325] and plsY [LRC_RS05090]).
- D-Glucosamine 1-phosphate <=> D-Glucosamine 6-phosphate in the cytoplasm. phosphoglucosamine mutase (EC 5.4.2.10), encoded by 1069534.5.1640_3.peg.
- Glycerol 3-phosphate + Stearoyl-CoA (n-C18:0CoA) => 1-octadecanoyl-sn-glycerol 3-phosphate + CoA in the cytoplasm. Stearoyl-glycerol-3-phosphate O-acyltransferase, encoded by WP_003693918.1 or (plsY [LRC_RS05090] and plsX [LRC_RS06325]).
- Glycerol 3-phosphate + Tetradecanoyl-CoA (n-C14:0CoA) <=> 1-tetradecanoyl-sn-glycerol 3-phosphate + CoA in the cytoplasm. Tetradecanoyl-CoA(myristoyl)-glycerol-3-phosphate O-acyltransferase, encoded by WP_003693918.1 or (plsY [LRC_RS05090] and plsX [LRC_RS06325]).
- dTDP-4-dehydro-6-deoxy-alpha-D-glucose(2-) => dTDP-4-dehydro-6-deoxy-L-mannose(2-) in the cytoplasm. DTDP-4-Dehydrorhamnose 3, 5-Epimerase (EC 5.1.3.13), encoded by rfbC [WP_003697765.1] or rfbC [LRC_RS00595].
- 24 D-alanine + 24 ATP + Myristoyllipoteichoic acid (n=24), linked, unsubstituted => 24 AMP + 24 H2O + Myristoyllipoteichoic acid (n=24), linked, D-alanine substituted + 24 Diphosphate in the cytoplasm. Myristoyl-lipoteichoic acid synthesis n=24 unlinked D-alanine substituted, encoded by dltD [LRC_RS08860].
- 24 D-alanine + 24 ATP + Palmitoyllipoteichoic acid (n=24), linked, unsubstituted => 24 AMP + 24 H2O + Palmitoyllipoteichoic acid (n=24), linked, D-alanine substituted + 24 Diphosphate in the cytoplasm. Palmitoyl-lipoteichoic acid synthesis n=24 unlinked D-alanine substituted, encoded by dltD [LRC_RS08860].
- 24 D-alanine + 24 ATP + Stearoyllipoteichoic acid (n=24), linked, unsubstituted => 24 AMP + 24 H2O + 24 Diphosphate + Stearoyllipoteichoic acid (n=24), linked, D-alanine substituted in the cytoplasm. Stearoyl-lipoteichoic acid synthesis n=24 unlinked D-alanine substituted, encoded by dltD [LRC_RS08860].
- Anteisopentadecanoyllipoteichoic acid (n=24), linked, unsubstituted + 24 D-alanine + 24 ATP => Anteisopentadecanoyllipoteichoic acid (n=24), linked, D-alanine substituted + 24 AMP + 24 H2O + 24 Diphosphate in the cytoplasm. Anteisopentadecanoyl-lipoteichoic acid synthesis n=24 unlinked D-alanine substituted, encoded by dltD [LRC_RS08860].
- Anteisoheptadecanoyllipoteichoic acid (n=24), linked, unsubstituted + 24 D-alanine + 24 ATP => Anteisoheptadecanoyllipoteichoic acid (n=24), linked, D-alanine substituted + 24 AMP + 24 H2O + 24 Diphosphate in the cytoplasm. Anteisoheptadecanoyl-lipoteichoic acid synthesis n=24 unlinked D-alanine substituted, encoded by dltD [LRC_RS08860].
- 24 D-alanine + 24 ATP + Isotetradecanoyllipoteichoic acid (n=24), linked, unsubstituted => 24 AMP + 24 H2O + Isotetradecanoyllipoteichoic acid (n=24), linked, D-alanine substituted + 24 Diphosphate in the cytoplasm. Isotetradecanoyl-lipoteichoic acid synthesis n=24 unlinked D-alanine substituted, encoded by dltD [LRC_RS08860].
- 24 D-alanine + 24 ATP + Isopentadecanoyllipoteichoic acid (n=24), linked, unsubstituted => 24 AMP + 24 H2O + Isopentadecanoyllipoteichoic acid (n=24), linked, D-alanine substituted + 24 Diphosphate in the cytoplasm. Isopentadecanoyl-lipoteichoic acid synthesis n=24 unlinked D-alanine substituted, encoded by dltD [LRC_RS08860].
- 24 D-alanine + 24 ATP + Isohexadecanoyllipoteichoic acid (n=24), linked, unsubstituted => 24 AMP + 24 H2O + Isohexadecanoyllipoteichoic acid (n=24), linked, D-alanine substituted + 24 Diphosphate in the cytoplasm. Isohexadecanoyl-lipoteichoic acid synthesis n=24 unlinked D-alanine substituted, encoded by dltD [LRC_RS08860].
- 24 D-alanine + 24 ATP + Isoheptadecanoyllipoteichoic acid (n=24), linked, unsubstituted => 24 AMP + 24 H2O + Isoheptadecanoyllipoteichoic acid (n=24), linked, D-alanine substituted + 24 Diphosphate in the cytoplasm. Isoheptadecanoyl-lipoteichoic acid synthesis n=24 unlinked D-alanine substituted, encoded by dltD [LRC_RS08860].
- Myristoyllipoteichoic acid (n=24), linked, unsubstituted + 24 UDP-N-acetyl-alpha-D-glucosamine(2-) <=> 24 H+ + Myristoyllipoteichoic acid (n=24), linked, N-acetyl-D-glucosamine + 24 UDP in the cytoplasm. myristoyl-lipoteichoic acid synthesis (n=24), linked, N-acetylglucosamine substituted (EC 2.7.8.-), encoded by LRC_RS03255.
- Palmitoyllipoteichoic acid (n=24), linked, unsubstituted + 24 UDP-N-acetyl-alpha-D-glucosamine(2-) <=> 24 H+ + Palmitoyllipoteichoic acid (n=24), linked, N-acetyl-D-glucosamine + 24 UDP in the cytoplasm. palmitoyl-lipoteichoic acid synthesis (n=24), linked, N-acetylglucosamine substituted (EC 2.7.8.-), encoded by LRC_RS03255.
- Stearoyllipoteichoic acid (n=24), linked, unsubstituted + 24 UDP-N-acetyl-alpha-D-glucosamine(2-) <=> 24 H+ + Stearoyllipoteichoic acid (n=24), linked, N-acetyl-D-glucosamine + 24 UDP in the cytoplasm. stearoyl-lipoteichoic acid synthesis (n=24), linked, N-acetylglucosamine substituted (EC 2.7.8.-), encoded by LRC_RS03255.
- Anteisopentadecanoyllipoteichoic acid (n=24), linked, unsubstituted + 24 UDP-N-acetyl-alpha-D-glucosamine(2-) <=> Anteisopentadecanoyllipoteichoic acid (n=24), linked, N-acetyl-D-glucosamine + 24 H+ + 24 UDP in the cytoplasm. anteisopentadecanoyl-lipoteichoic acid synthesis (n=24), linked, N-acetylglucosamine substituted (EC 2.7.8.-), encoded by LRC_RS03255.
- Anteisoheptadecanoyllipoteichoic acid (n=24), linked, unsubstituted + 24 UDP-N-acetyl-alpha-D-glucosamine(2-) <=> Anteisoheptadecanoyllipoteichoic acid (n=24), linked, N-acetyl-D-glucosamine + 24 H+ + 24 UDP in the cytoplasm. anteisoheptadecanoyl-lipoteichoic acid synthesis (n=24), linked, N-acetylglucosamine substituted (EC 2.7.8.-), encoded by LRC_RS03255.
- Isotetradecanoyllipoteichoic acid (n=24), linked, unsubstituted + 24 UDP-N-acetyl-alpha-D-glucosamine(2-) <=> 24 H+ + Isotetradecanoyllipoteichoic acid (n=24), linked, N-acetyl-D-glucosamine + 24 UDP in the cytoplasm. isotetradecanoyl-lipoteichoic acid synthesis (n=24), linked, N-acetylglucosamine substituted (EC 2.7.8.-), encoded by LRC_RS03255.
- Isopentadecanoyllipoteichoic acid (n=24), linked, unsubstituted + 24 UDP-N-acetyl-alpha-D-glucosamine(2-) <=> 24 H+ + Isopentadecanoyllipoteichoic acid (n=24), linked, N-acetyl-D-glucosamine + 24 UDP in the cytoplasm. isopentadecanoyl-lipoteichoic acid synthesis (n=24), linked, N-acetylglucosamine substituted (EC 2.7.8.-), encoded by LRC_RS03255.
- Isohexadecanoyllipoteichoic acid (n=24), linked, unsubstituted + 24 UDP-N-acetyl-alpha-D-glucosamine(2-) <=> 24 H+ + Isohexadecanoyllipoteichoic acid (n=24), linked, N-acetyl-D-glucosamine + 24 UDP in the cytoplasm. isohexadecanoyl-lipoteichoic acid synthesis (n=24), linked, N-acetylglucosamine substituted (EC 2.7.8.-), encoded by LRC_RS03255.
- Isoheptadecanoyllipoteichoic acid (n=24), linked, unsubstituted + 24 UDP-N-acetyl-alpha-D-glucosamine(2-) <=> 24 H+ + Isoheptadecanoyllipoteichoic acid (n=24), linked, N-acetyl-D-glucosamine + 24 UDP in the cytoplasm. isoheptadecanoyl-lipoteichoic acid synthesis (n=24), linked, N-acetylglucosamine substituted (EC 2.7.8.-), encoded by LRC_RS03255.
- H+ + NADPH + UDP-N-acetyl-3-O-(1-carboxyvinyl)-D-glucosamine => NADP+ + UDP-N-acetylmuramate in the cytoplasm. UDP-N-acetylenolpyruvoylglucosamine reductase (EC 1.1.1.158), encoded by murB [WP_014073192.1] or murB [LRC_RS03585].
- L-alanine + ATP + UDP-N-acetylmuramate => ADP + H+ + phosphate + UDP-N-acetylmuramoyl-L-alanine in the cytoplasm. UDP-N-acetylmuramoyl-L-alanine synthetase (EC 6.3.2.8), encoded by murC [LRC_RS05745].
- ATP + D-Glutamate + UDP-N-acetylmuramoyl-L-alanine => ADP + H+ + phosphate + UDP-N-acetylmuramoyl-L-alanyl-D-glutamate in the cytoplasm. UDP-N-acetylmuramoyl-L-alanyl-D-glutamate synthetase (EC 6.3.2.9), encoded by murD [WP_014073720.1] or murD [LRC_RS06735].
- ATP + L-lysine + UDP-N-acetylmuramoyl-L-alanyl-D-glutamate <=> ADP + H+ + phosphate + UDP-N-acetylmuramoyl-L-alanyl-alpha-D-glutamyl-L-lysine in the cytoplasm. UDP-N-acetylmuramoyl-L-alanyl-D-glutamate:L-lysine ligase, encoded by LRC_RS06460 [WP_014073674.1] or LRC_RS06460.
- meso-2,6-Diaminoheptanedioate + ATP + UDP-N-acetylmuramoyl-L-alanyl-D-glutamate => ADP + H+ + phosphate + UDP-N-acetylmuramoyl-L-alanyl-D-gamma-glutamyl-meso-2,6-diaminopimelate in the cytoplasm. UDP-N-acetylmuramoyl-L-alanyl-D-glutamyl-meso-2,6-diaminopimelate synthetase (EC 6.3.2.13), encoded by LRC_RS06745.
- D-Alanyl-D-alanine + ATP + UDP-N-acetylmuramoyl-L-alanyl-D-gamma-glutamyl-meso-2,6-diaminopimelate => ADP + H+ + phosphate + UDP-N-acetylmuramoyl-L-alanyl-D-glutamyl-meso-2,6-diaminopimeloyl-D-alanyl-D-alanine in the cytoplasm. UDP-N-acetylmuramoyl-L-alanyl-D-glutamyl-meso-2,6-diaminopimeloyl-D-alanyl-D-alanine synthetase (EC 6.3.2.15), no gene assigned.
- Farnesyl diphosphate + 8 Isopentenyl diphosphate => 8 Diphosphate + Undecaprenyl diphosphate in the cytoplasm. Undecaprenyl diphosphate synthase (EC 2.5.1.31), encoded by LRC_RS04620.

Genes: LRC_RS03255, dltC, dltB, dltA, dltD, LRC_RS06460, mraY, purB, 1069534.5.500_5_4.peg, glnA, WP_003693918.1, plsX, plsY, LRC_RS04875, 1069534.5.1640_3.peg, rfbC, LRC_RS00495, LRC_RS06745, murG, murD, murC, murB, WP_041820244.1, LRC_RS01690, LRC_RS04620